Andres (Talon-Jost/SynCom): 9-cis, 11-trans-octadecadienoyl-CoA degradation (isomerase-dependent, yeast)
Organism: an organism or community that the file does not name
29 reactions and 4 genes.

- CoA + 3-Oxoadipyl-CoA => Acetyl-CoA + Succinyl-CoA in the cytosol. Succinyl-CoA:acetyl-CoA C-acyltransferase (EC 2.3.1.16), encoded by gnl_DSMZ_unitig_0_quiver_consensus_3199167_3200423.
- Acetyl-CoA + Propionyl-CoA <=> CoA + 2-Methylacetoacetyl-CoA in the cytosol. acetyl-CoA:propanoyl-CoA 2-C-acetyltransferase (EC 2.3.1.16), encoded by gnl_DSMZ_unitig_0_quiver_consensus_3199167_3200423.
- Acetyl-CoA + Butyryl-CoA <=> CoA + 3-Oxohexanoyl-CoA in the cytosol. butanoyl-CoA:acetyl-CoA C-butanoyltransferase (EC 2.3.1.16), encoded by gnl_DSMZ_unitig_0_quiver_consensus_3199167_3200423.
- Acetyl-CoA + Octanoyl-CoA <=> CoA + 3-Oxodecanoyl-CoA in the cytosol. Octanoyl-CoA:acetyl-CoA C-acyltransferase (EC 2.3.1.16), encoded by gnl_DSMZ_unitig_0_quiver_consensus_3199167_3200423.
- Acetyl-CoA + Myristoyl-CoA <=> CoA + 3-Oxopalmitoyl-CoA in the cytosol. myristoyl-CoA:acetylCoA C-myristoyltransferase (EC 2.3.1.16), encoded by gnl_DSMZ_unitig_0_quiver_consensus_3199167_3200423.
- Acetyl-CoA + Decanoyl-CoA <=> CoA + 3-Oxododecanoyl-CoA in the cytosol. Decanoyl-CoA:acetyl-CoA C-acyltransferase (EC 2.3.1.16), encoded by gnl_DSMZ_unitig_0_quiver_consensus_3199167_3200423.
- Acetyl-CoA + Hexanoyl-CoA <=> CoA + 3-Oxooctanoyl-CoA in the cytosol. Hexanoyl-CoA:acetyl-CoA C-acyltransferase (EC 2.3.1.16), encoded by gnl_DSMZ_unitig_0_quiver_consensus_3199167_3200423.
- CoA + Benzoyl acetyl-CoA <=> H+ + Acetyl-CoA + Benzoyl-CoA in the cytosol. rxn03796 (EC 2.3.1.16), encoded by gnl_DSMZ_unitig_0_quiver_consensus_3199167_3200423.
- Acetyl-CoA + Acyl-CoA <=> CoA + 3-Oxoacyl-CoA in the cytosol. Acyl-CoA:acetyl-CoA C-acyltransferase (EC 2.3.1.16), encoded by gnl_DSMZ_unitig_0_quiver_consensus_3199167_3200423.
- Acetyl-CoA + Lauroyl-CoA <=> CoA + 3-Oxotetradecanoyl-CoA in the cytosol. Lauroyl-CoA:acetyl-CoA C-acyltransferase (EC 2.3.1.16), encoded by gnl_DSMZ_unitig_0_quiver_consensus_3199167_3200423.
- Acetyl-CoA + OPC6-CoA <=> CoA + 3-Oxo-OPC8-CoA in the cytosol. rxn07681 (EC 2.3.1.16), encoded by gnl_DSMZ_unitig_0_quiver_consensus_3199167_3200423.
- Acetyl-CoA + OPC4-CoA <=> CoA + 3-Oxo-OPC6-CoA in the cytosol. rxn07685 (EC 2.3.1.16), encoded by gnl_DSMZ_unitig_0_quiver_consensus_3199167_3200423.
- Acetyl-CoA + (+)-7-Isojasmonic acid CoA <=> CoA + 3-Oxo-OPC4-CoA in the cytosol. rxn07689 (EC 2.3.1.16), encoded by gnl_DSMZ_unitig_0_quiver_consensus_3199167_3200423.
- Acetyl-CoA + (4Z,7Z,10Z,13Z,16Z,19Z)-Docosahexaenoyl-CoA <=> CoA + (6Z,9Z,12Z,15Z,18Z,21Z)-3-Oxotetracosahexa-6,9,12,15,18,21-enoyl-CoA in the cytosol. rxn07727 (EC 2.3.1.16), encoded by gnl_DSMZ_unitig_0_quiver_consensus_3199167_3200423.
- Acetyl-CoA + (4Z,7Z,10Z,13Z,16Z)-Docosapentaenoyl-CoA <=> CoA + (6Z,9Z,12Z,15Z,18Z)-3-Oxotetracosapenta-6,9,12,15,18-enoyl-CoA in the cytosol. rxn07743 (EC 2.3.1.16), encoded by gnl_DSMZ_unitig_0_quiver_consensus_3199167_3200423.
- CoA + 7-Methyl-3-oxo-6-octenoyl-CoA <=> Acetyl-CoA + 5-Methylhex-4-enoyl-CoA in the cytosol. 7-methyl-3-oxo-6-octenoyl-CoA:acetyl-CoA C-acyltransferase (EC 2.3.1.16), encoded by gnl_DSMZ_unitig_0_quiver_consensus_3199167_3200423.
- CoA + 5-Methyl-3-oxo-4-hexenoyl-CoA <=> H+ + Acetyl-CoA + Dimethylacryloyl-CoA in the cytosol. 3-methylcrotonyl-CoA:acetyl-CoA C-acyltransferase (EC 2.3.1.16), encoded by gnl_DSMZ_unitig_0_quiver_consensus_3199167_3200423.
- (3Z)-Dodecenoyl-CoA <=> H+ + (2E)-Dodecenoyl-CoA in the cytosol. 3-cis-Dodecenoyl-CoA delta3-cis-delta2-trans-isomerase (EC 5.3.3.8), encoded by gnl_DSMZ_unitig_0_quiver_consensus_2001733_2003865 or gnl_DSMZ_unitig_0_quiver_consensus_2122759_2124903.
- cis,cis-3,6-Dodecadienoyl-CoA <=> trans,cis-Lauro-2,6-dienoyl-CoA in the cytosol. cis,cis-3,6-Dodecadienoyl-CoA delta3-cis-delta2-trans-isomerase (EC 5.3.3.8), encoded by gnl_DSMZ_unitig_0_quiver_consensus_2001733_2003865 or gnl_DSMZ_unitig_0_quiver_consensus_2122759_2124903.
- CoA + 3alpha,7alpha-Dihydroxy-5beta-24-oxocholestanoyl-CoA => Propionyl-CoA + Chenodeoxyglycocholoyl-CoA in the cytosol. acetyl-CoA C-acyltransferase, putative / 3-ketoacyl-CoA thiolase, putative (EC 2.3.1.16), encoded by gnl_DSMZ_unitig_0_quiver_consensus_3199167_3200423.
- Hexadecenoyl-CoA => H+ + (2E)-Hexadecenoyl-CoA in the cytosol. hexadecenoyl-coa cis-trans isomerization (EC 5.3.3.8), encoded by gnl_DSMZ_unitig_0_quiver_consensus_2001733_2003865 or gnl_DSMZ_unitig_0_quiver_consensus_2122759_2124903.
- CoA + 3-Oxostearoyl-CoA => H+ + Acetyl-CoA + Palmitoyl-CoA in the cytosol. 3-ketoacyl-CoA thiolase (EC 2.3.1.16), encoded by gnl_DSMZ_unitig_0_quiver_consensus_3199167_3200423.
- O2 + Palmitoyl-CoA => H2O2 + (2E)-Hexadecenoyl-CoA in the cytosol. acyl-CoA oxidase (hexadecanoyl-CoA), peroxisomal (EC 1.3.3.6), encoded by gnl_DSMZ_unitig_0_quiver_consensus_137415_138575.
- Octadecenoyl-CoA => (2E)-Octadecenoyl-CoA in the cytosol. Octadecenoyl-coa cis-trans isomerization (EC 5.3.3.8), encoded by gnl_DSMZ_unitig_0_quiver_consensus_2001733_2003865 or gnl_DSMZ_unitig_0_quiver_consensus_2122759_2124903.
- Tetradecenoyl-CoA => H+ + (2E)-Tetradecenoyl-CoA in the cytosol. tetradecenoyl-coa cis-trans isomerization (EC 5.3.3.8), encoded by gnl_DSMZ_unitig_0_quiver_consensus_2001733_2003865 or gnl_DSMZ_unitig_0_quiver_consensus_2122759_2124903.
- H+ + O2 + strcoa => H2O2 + (2E)-Octadecenoyl-CoA in the cytosol. acyl-CoA oxidase (octadecanoyl-CoA), peroxisomal (EC 1.3.3.6), encoded by gnl_DSMZ_unitig_0_quiver_consensus_137415_138575.
- O2 + Myristoyl-CoA => H2O2 + (2E)-Tetradecenoyl-CoA in the cytosol. acyl-CoA oxidase (EC 1.3.3.6), encoded by gnl_DSMZ_unitig_0_quiver_consensus_137415_138575.
- O2 + Lauroyl-CoA => H2O2 + (2E)-Dodecenoyl-CoA in the cytosol. acyl-CoA oxidase (dodecanoyl-CoA), peroxisomal (EC 1.3.3.6), encoded by gnl_DSMZ_unitig_0_quiver_consensus_137415_138575.
- O2 + Decanoyl-CoA => H2O2 + (2E)-Decenoyl-CoA in the cytosol. acyl-CoA oxidase (decanoyl-CoA), peroxisomal (EC 1.3.3.6), encoded by gnl_DSMZ_unitig_0_quiver_consensus_137415_138575.

Genes: gnl_DSMZ_unitig_0_quiver_consensus_3199167_3200423, gnl_DSMZ_unitig_0_quiver_consensus_2001733_2003865, gnl_DSMZ_unitig_0_quiver_consensus_2122759_2124903, gnl_DSMZ_unitig_0_quiver_consensus_137415_138575